A KEGG organism pathway
Organism: Pseudomonas sp. LPH1 (Prokaryotes > Bacteria > other Gammaproteobacteria > Pseudomonas)
Projected from a reference pathway through KEGG orthologs, so not all of it need apply to this organism.
Only part of this genome's gene assignments is listed here.

## Reactions
* Phosphoenolpyruvate + D-Erythrose 4-phosphate => 2-Dehydro-3-deoxy-D-arabino-heptonate 7-phosphate. Phosphoenolpyruvate + D-Erythrose 4-phosphate + H2O <=> 2-Dehydro-3-deoxy-D-arabino-heptonate 7-phosphate + Orthophosphate (R01826, EC 2.5.1.54). Catalysed by 3-deoxy-7-phosphoheptulonate synthase: BHQ29_07430, BHQ29_10365, BHQ29_11170.
* 3-Dehydroquinate <=> 3-Dehydroshikimate. 3-Dehydroquinate <=> 3-Dehydroshikimate + H2O (R03084, EC 4.2.1.10). Catalysed by 3-dehydroquinate dehydratase II: BHQ29_15660.
* 5-O-(1-Carboxyvinyl)-3-phosphoshikimate => Chorismate. 5-O-(1-Carboxyvinyl)-3-phosphoshikimate <=> Chorismate + Orthophosphate (R01714, EC 4.2.3.5). Catalysed by chorismate synthase: BHQ29_08555.
* 1-(2-Carboxyphenylamino)-1-deoxy-D-ribulose 5-phosphate <=> Indoleglycerol phosphate. 1-(2-Carboxyphenylamino)-1-deoxy-D-ribulose 5-phosphate <=> Indoleglycerol phosphate + CO2 + H2O (R03508, EC 4.1.1.48). Catalysed by indole-3-glycerol phosphate synthase: trpC (BHQ29_01915).
* Phenylpyruvate <=> L-Phenylalanine. L-Phenylalanine + 2-Oxoglutarate <=> Phenylpyruvate + L-Glutamate (R00694, EC 2.6.1.57). Catalysed by aromatic-amino-acid transaminase: BHQ29_12835.
* 3-(4-Hydroxyphenyl)pyruvate <=> L-Tyrosine. L-Tyrosine + 2-Oxoglutarate <=> 3-(4-Hydroxyphenyl)pyruvate + L-Glutamate (R00734, EC 2.6.1.57). Catalysed by aromatic-amino-acid transaminase: BHQ29_12835.
* Prephenate => L-Arogenate. Oxaloacetate + L-Arogenate <=> L-Aspartate + Prephenate (R01731, EC 2.6.1.57). Catalysed by aromatic-amino-acid transaminase: BHQ29_12835.

This pathway is Phenylalanine, tyrosine and tryptophan biosynthesis - Pseudomonas sp. LPH1.
KEGG pathway pslp00400
Class: Metabolism > Amino acid metabolism

## Modules complete in this genome
* Shikimate pathway, phosphoenolpyruvate + erythrose-4P => chorismate (M00022)
* Tryptophan biosynthesis, chorismate => tryptophan (M00023)
* Phenylalanine biosynthesis, chorismate => phenylpyruvate => phenylalanine (M00024)
